A KEGG organism pathway
Organism: Shewanella sp. Arc9-LZ (Prokaryotes > Bacteria > other Gammaproteobacteria > Shewanella) (part 1 of 8)
The steps and any description are KEGG's general ones. This genome's genes are matched to them by orthology.

[Reaction sequence 1]
(1) Acetyl-[acyl-carrier protein] + Malonyl-[acyl-carrier protein] <=> Acetoacetyl-[acp]. Acetyl-[acyl-carrier protein] + Malonyl-[acyl-carrier protein] <=> Acetoacetyl-[acp] + CO2 + Acyl-carrier protein (R04355, EC 2.3.1.179, 2.3.1.41). Catalysed by 3-oxoacyl-[acyl-carrier-protein] synthase I: GUY17_01800, fabB (GUY17_13510); 3-oxoacyl-[acyl-carrier-protein] synthase II: GUY17_01785, fabF (GUY17_12890).
(2) Acetoacetyl-[acp] <=> (3R)-3-Hydroxybutanoyl-[acyl-carrier protein]. (3R)-3-Hydroxybutanoyl-[acyl-carrier protein] + NADP+ <=> Acetoacetyl-[acp] + NADPH + H+ (R04533, EC 1.1.1.100). Catalysed by 3-oxoacyl-[acyl-carrier protein] reductase: fabG (GUY17_01790), GUY17_06325, fabG (GUY17_12900), GUY17_13645.
(3) (3R)-3-Hydroxybutanoyl-[acyl-carrier protein] <=> But-2-enoyl-[acyl-carrier protein]. (3R)-3-Hydroxybutanoyl-[acyl-carrier protein] <=> But-2-enoyl-[acyl-carrier protein] + H2O (R04428, EC 4.2.1.59). Catalysed by 3-hydroxyacyl-[acyl-carrier protein] dehydratase / trans-2-decenoyl-[acyl-carrier protein] isomerase: fabA (GUY17_14175); 3-hydroxyacyl-[acyl-carrier-protein] dehydratase: fabZ (GUY17_13980).
(4) But-2-enoyl-[acyl-carrier protein] <=> Butyryl-[acp]. Butyryl-[acp] + NAD+ <=> But-2-enoyl-[acyl-carrier protein] + NADH + H+ (R04429, EC 1.3.1.9). Catalysed by enoyl-[acyl-carrier protein] reductase / trans-2-enoyl-CoA reductase (NAD+): GUY17_07155.
(5) Butyryl-[acp] + Malonyl-[acyl-carrier protein] <=> 3-Oxohexanoyl-[acp]. Butyryl-[acp] + Malonyl-[acyl-carrier protein] <=> 3-Oxohexanoyl-[acp] + CO2 + Acyl-carrier protein (R04952, EC 2.3.1.179, 2.3.1.41). Catalysed by 3-oxoacyl-[acyl-carrier-protein] synthase I: GUY17_01800, fabB; 3-oxoacyl-[acyl-carrier-protein] synthase II: GUY17_01785, fabF.
(6) 3-Oxohexanoyl-[acp] <=> (3R)-3-Hydroxyhexanoyl-[acyl-carrier protein]. (3R)-3-Hydroxyhexanoyl-[acyl-carrier protein] + NADP+ <=> 3-Oxohexanoyl-[acp] + NADPH + H+ (R04953, EC 1.1.1.100). Catalysed by 3-oxoacyl-[acyl-carrier protein] reductase: fabG, GUY17_06325, GUY17_13645.
(7) (3R)-3-Hydroxyhexanoyl-[acyl-carrier protein] <=> trans-Hex-2-enoyl-[acp]. (3R)-3-Hydroxyhexanoyl-[acyl-carrier protein] <=> trans-Hex-2-enoyl-[acp] + H2O (R04954, EC 4.2.1.59). Catalysed by 3-hydroxyacyl-[acyl-carrier protein] dehydratase / trans-2-decenoyl-[acyl-carrier protein] isomerase: fabA; 3-hydroxyacyl-[acyl-carrier-protein] dehydratase: fabZ.
(8) trans-Hex-2-enoyl-[acp] <=> Hexanoyl-[acp]. Hexanoyl-[acp] + NAD+ <=> trans-Hex-2-enoyl-[acp] + NADH + H+ (R04955, EC 1.3.1.9). Catalysed by enoyl-[acyl-carrier protein] reductase / trans-2-enoyl-CoA reductase (NAD+): GUY17_07155.
(9) Hexanoyl-[acp] + Malonyl-[acyl-carrier protein] <=> 3-Oxooctanoyl-[acp]. Hexanoyl-[acp] + Malonyl-[acyl-carrier protein] <=> 3-Oxooctanoyl-[acp] + CO2 + Acyl-carrier protein (R04957, EC 2.3.1.179, 2.3.1.41). Catalysed by 3-oxoacyl-[acyl-carrier-protein] synthase I: GUY17_01800, fabB; 3-oxoacyl-[acyl-carrier-protein] synthase II: GUY17_01785, fabF.
(10) 3-Oxooctanoyl-[acp] <=> (3R)-3-Hydroxyoctanoyl-[acyl-carrier protein]. (3R)-3-Hydroxyoctanoyl-[acyl-carrier protein] + NADP+ <=> 3-Oxooctanoyl-[acp] + NADPH + H+ (R04536, EC 1.1.1.100). Catalysed by 3-oxoacyl-[acyl-carrier protein] reductase: fabG, GUY17_06325, GUY17_13645.
(11) (3R)-3-Hydroxyoctanoyl-[acyl-carrier protein] <=> trans-Oct-2-enoyl-[acp]. (3R)-3-Hydroxyoctanoyl-[acyl-carrier protein] <=> trans-Oct-2-enoyl-[acp] + H2O (R04537, EC 4.2.1.59). Catalysed by 3-hydroxyacyl-[acyl-carrier protein] dehydratase / trans-2-decenoyl-[acyl-carrier protein] isomerase: fabA; 3-hydroxyacyl-[acyl-carrier-protein] dehydratase: fabZ.
(12) trans-Oct-2-enoyl-[acp] <=> Octanoyl-[acp]. Octanoyl-[acp] + NAD+ <=> trans-Oct-2-enoyl-[acp] + NADH + H+ (R04958, EC 1.3.1.9). Catalysed by enoyl-[acyl-carrier protein] reductase / trans-2-enoyl-CoA reductase (NAD+): GUY17_07155.
(13) Octanoyl-[acp] + Malonyl-[acyl-carrier protein] <=> 3-Oxodecanoyl-[acp]. Octanoyl-[acp] + Malonyl-[acyl-carrier protein] <=> 3-Oxodecanoyl-[acp] + CO2 + Acyl-carrier protein (R04960, EC 2.3.1.179, 2.3.1.41). Catalysed by 3-oxoacyl-[acyl-carrier-protein] synthase I: GUY17_01800, fabB; 3-oxoacyl-[acyl-carrier-protein] synthase II: GUY17_01785, fabF.
(14) 3-Oxodecanoyl-[acp] <=> (3R)-3-Hydroxydecanoyl-[acyl-carrier protein]. (3R)-3-Hydroxydecanoyl-[acyl-carrier protein] + NADP+ <=> 3-Oxodecanoyl-[acp] + NADPH (R04534, EC 1.1.1.100). Catalysed by 3-oxoacyl-[acyl-carrier protein] reductase: fabG, GUY17_06325, GUY17_13645.
(15) (3R)-3-Hydroxydecanoyl-[acyl-carrier protein] <=> trans-Dec-2-enoyl-[acp]. (3R)-3-Hydroxydecanoyl-[acyl-carrier protein] <=> trans-Dec-2-enoyl-[acp] + H2O (R04535, EC 4.2.1.59). Catalysed by 3-hydroxyacyl-[acyl-carrier protein] dehydratase / trans-2-decenoyl-[acyl-carrier protein] isomerase: fabA; 3-hydroxyacyl-[acyl-carrier-protein] dehydratase: fabZ.
(16) trans-Dec-2-enoyl-[acp] <=> Decanoyl-[acp]. Decanoyl-[acp] + NAD+ <=> trans-Dec-2-enoyl-[acp] + NADH + H+ (R04961, EC 1.3.1.9). Catalysed by enoyl-[acyl-carrier protein] reductase / trans-2-enoyl-CoA reductase (NAD+): GUY17_07155.
(17) Decanoyl-[acp] + Malonyl-[acyl-carrier protein] <=> 3-Oxododecanoyl-[acp]. Decanoyl-[acp] + Malonyl-[acyl-carrier protein] <=> 3-Oxododecanoyl-[acp] + CO2 + Acyl-carrier protein (R04963, EC 2.3.1.179, 2.3.1.41). Catalysed by 3-oxoacyl-[acyl-carrier-protein] synthase I: GUY17_01800, fabB; 3-oxoacyl-[acyl-carrier-protein] synthase II: GUY17_01785, fabF.
(18) 3-Oxododecanoyl-[acp] <=> (3R)-3-Hydroxydodecanoyl-[acyl-carrier protein]. (3R)-3-Hydroxydodecanoyl-[acyl-carrier protein] + NADP+ <=> 3-Oxododecanoyl-[acp] + NADPH + H+ (R04964, EC 1.1.1.100). Catalysed by 3-oxoacyl-[acyl-carrier protein] reductase: fabG, GUY17_06325, GUY17_13645.
(19) (3R)-3-Hydroxydodecanoyl-[acyl-carrier protein] <=> trans-Dodec-2-enoyl-[acp]. (3R)-3-Hydroxydodecanoyl-[acyl-carrier protein] <=> trans-Dodec-2-enoyl-[acp] + H2O (R04965, EC 4.2.1.59). Catalysed by 3-hydroxyacyl-[acyl-carrier protein] dehydratase / trans-2-decenoyl-[acyl-carrier protein] isomerase: fabA; 3-hydroxyacyl-[acyl-carrier-protein] dehydratase: fabZ.
(20) trans-Dodec-2-enoyl-[acp] <=> Dodecanoyl-[acyl-carrier protein]. Dodecanoyl-[acyl-carrier protein] + NAD+ <=> trans-Dodec-2-enoyl-[acp] + NADH + H+ (R04724, EC 1.3.1.9). Catalysed by enoyl-[acyl-carrier protein] reductase / trans-2-enoyl-CoA reductase (NAD+): GUY17_07155.
(21) Dodecanoyl-[acyl-carrier protein] + Malonyl-[acyl-carrier protein] <=> 3-Oxotetradecanoyl-[acp]. Dodecanoyl-[acyl-carrier protein] + Malonyl-[acyl-carrier protein] <=> 3-Oxotetradecanoyl-[acp] + CO2 + Acyl-carrier protein (R04726, EC 2.3.1.179, 2.3.1.41). Catalysed by 3-oxoacyl-[acyl-carrier-protein] synthase I: GUY17_01800, fabB; 3-oxoacyl-[acyl-carrier-protein] synthase II: GUY17_01785, fabF.
(22) 3-Oxotetradecanoyl-[acp] <=> (3R)-3-Hydroxytetradecanoyl-[acyl-carrier protein]. (3R)-3-Hydroxytetradecanoyl-[acyl-carrier protein] + NADP+ <=> 3-Oxotetradecanoyl-[acp] + NADPH + H+ (R04566, EC 1.1.1.100). Catalysed by 3-oxoacyl-[acyl-carrier protein] reductase: fabG, GUY17_06325, GUY17_13645.
(23) (3R)-3-Hydroxytetradecanoyl-[acyl-carrier protein] <=> trans-Tetradec-2-enoyl-[acp]. (3R)-3-Hydroxytetradecanoyl-[acyl-carrier protein] <=> trans-Tetradec-2-enoyl-[acp] + H2O (R04568, EC 4.2.1.59). Catalysed by 3-hydroxyacyl-[acyl-carrier protein] dehydratase / trans-2-decenoyl-[acyl-carrier protein] isomerase: fabA; 3-hydroxyacyl-[acyl-carrier-protein] dehydratase: fabZ.
(24) trans-Tetradec-2-enoyl-[acp] <=> Tetradecanoyl-[acp]. Tetradecanoyl-[acp] + NAD+ <=> trans-Tetradec-2-enoyl-[acp] + NADH + H+ (R04966, EC 1.3.1.9). Catalysed by enoyl-[acyl-carrier protein] reductase / trans-2-enoyl-CoA reductase (NAD+): GUY17_07155.
(25) Tetradecanoyl-[acp] + Malonyl-[acyl-carrier protein] <=> 3-Oxohexadecanoyl-[acp]. Tetradecanoyl-[acp] + Malonyl-[acyl-carrier protein] <=> 3-Oxohexadecanoyl-[acp] + CO2 + Acyl-carrier protein (R04968, EC 2.3.1.179, 2.3.1.41). Catalysed by 3-oxoacyl-[acyl-carrier-protein] synthase I: GUY17_01800, fabB; 3-oxoacyl-[acyl-carrier-protein] synthase II: GUY17_01785, fabF.
(26) 3-Oxohexadecanoyl-[acp] <=> (3R)-3-Hydroxypalmitoyl-[acyl-carrier protein]. (3R)-3-Hydroxypalmitoyl-[acyl-carrier protein] + NADP+ <=> 3-Oxohexadecanoyl-[acp] + NADPH + H+ (R04543, EC 1.1.1.100). Catalysed by 3-oxoacyl-[acyl-carrier protein] reductase: fabG, GUY17_06325, GUY17_13645.
(27) (3R)-3-Hydroxypalmitoyl-[acyl-carrier protein] <=> trans-Hexadec-2-enoyl-[acp]. (3R)-3-Hydroxypalmitoyl-[acyl-carrier protein] <=> trans-Hexadec-2-enoyl-[acp] + H2O (R04544, EC 4.2.1.59). Catalysed by 3-hydroxyacyl-[acyl-carrier protein] dehydratase / trans-2-decenoyl-[acyl-carrier protein] isomerase: fabA; 3-hydroxyacyl-[acyl-carrier-protein] dehydratase: fabZ.
(28) trans-Hexadec-2-enoyl-[acp] <=> Hexadecanoyl-[acp]. Hexadecanoyl-[acp] + NAD+ <=> trans-Hexadec-2-enoyl-[acp] + NADH + H+ (R04969, EC 1.3.1.9). Catalysed by enoyl-[acyl-carrier protein] reductase / trans-2-enoyl-CoA reductase (NAD+): GUY17_07155.

[Reaction sequence 2 (genes listed for only part of it)]
(1) Palmitoyl-CoA <=> trans-Hexadec-2-enoyl-CoA. Palmitoyl-CoA + FAD <=> trans-Hexadec-2-enoyl-CoA + FADH2 (R01279, EC 1.3.8.7, 1.3.99.-). Catalysed by acyl-CoA dehydrogenase: GUY17_10900, GUY17_11850; acyl-CoA dehydrogenase: GUY17_09810, GUY17_09915.
(2) trans-Hexadec-2-enoyl-CoA <=> (S)-3-Hydroxyhexadecanoyl-CoA. (S)-3-Hydroxyhexadecanoyl-CoA <=> trans-Hexadec-2-enoyl-CoA + H2O (R04738, EC 4.2.1.17). Catalysed by 3-hydroxyacyl-CoA dehydrogenase / enoyl-CoA hydratase / 3-hydroxybutyryl-CoA epimerase: fadJ (GUY17_14300); 3-hydroxyacyl-CoA dehydrogenase / enoyl-CoA hydratase / 3-hydroxybutyryl-CoA epimerase / enoyl-CoA isomerase: fadB (GUY17_00065).
(3) (S)-3-Hydroxyhexadecanoyl-CoA <=> 3-Oxopalmitoyl-CoA. (S)-3-Hydroxyhexadecanoyl-CoA + NAD+ <=> 3-Oxopalmitoyl-CoA + NADH + H+ (R04737, EC 1.1.1.35). Catalysed by 3-hydroxyacyl-CoA dehydrogenase / enoyl-CoA hydratase / 3-hydroxybutyryl-CoA epimerase: fadJ; 3-hydroxyacyl-CoA dehydrogenase / enoyl-CoA hydratase / 3-hydroxybutyryl-CoA epimerase / enoyl-CoA isomerase: fadB.
(4) 3-Oxopalmitoyl-CoA <=> Tetradecanoyl-CoA + Acetyl-CoA. Tetradecanoyl-CoA + Acetyl-CoA <=> CoA + 3-Oxopalmitoyl-CoA (R03991, EC 2.3.1.16). Catalysed by acetyl-CoA acyltransferase: fadA (GUY17_00060), GUY17_10870, fadI (GUY17_14305).
(5) Tetradecanoyl-CoA <=> trans-Tetradec-2-enoyl-CoA. Tetradecanoyl-CoA + FAD <=> trans-Tetradec-2-enoyl-CoA + FADH2 (R03990, EC 1.3.8.7, 1.3.99.-). Catalysed by acyl-CoA dehydrogenase: GUY17_10900, GUY17_11850; acyl-CoA dehydrogenase: GUY17_09810, GUY17_09915.
(6) trans-Tetradec-2-enoyl-CoA <=> (S)-3-Hydroxytetradecanoyl-CoA. (S)-3-Hydroxytetradecanoyl-CoA <=> trans-Tetradec-2-enoyl-CoA + H2O (R04740, EC 4.2.1.17). Catalysed by 3-hydroxyacyl-CoA dehydrogenase / enoyl-CoA hydratase / 3-hydroxybutyryl-CoA epimerase: fadJ; 3-hydroxyacyl-CoA dehydrogenase / enoyl-CoA hydratase / 3-hydroxybutyryl-CoA epimerase / enoyl-CoA isomerase: fadB.
(7) (S)-3-Hydroxytetradecanoyl-CoA <=> 3-Oxotetradecanoyl-CoA. (S)-3-Hydroxytetradecanoyl-CoA + NAD+ <=> 3-Oxotetradecanoyl-CoA + NADH (R04739, EC 1.1.1.35). Catalysed by 3-hydroxyacyl-CoA dehydrogenase / enoyl-CoA hydratase / 3-hydroxybutyryl-CoA epimerase: fadJ; 3-hydroxyacyl-CoA dehydrogenase / enoyl-CoA hydratase / 3-hydroxybutyryl-CoA epimerase / enoyl-CoA isomerase: fadB.
(8) 3-Oxotetradecanoyl-CoA <=> Lauroyl-CoA + Acetyl-CoA. Lauroyl-CoA + Acetyl-CoA <=> CoA + 3-Oxotetradecanoyl-CoA (R03858, EC 2.3.1.16). Catalysed by acetyl-CoA acyltransferase: fadA, GUY17_10870, fadI.
(9) Lauroyl-CoA <=> 2-trans-Dodecenoyl-CoA. Lauroyl-CoA + FAD <=> 2-trans-Dodecenoyl-CoA + FADH2 (R03857, EC 1.3.8.7, 1.3.99.-). Catalysed by acyl-CoA dehydrogenase: GUY17_10900, GUY17_11850; acyl-CoA dehydrogenase: GUY17_09810, GUY17_09915.
(10) 2-trans-Dodecenoyl-CoA <=> (S)-3-Hydroxydodecanoyl-CoA. (S)-3-Hydroxydodecanoyl-CoA <=> 2-trans-Dodecenoyl-CoA + H2O (R04170, EC 4.2.1.17). Catalysed by 3-hydroxyacyl-CoA dehydrogenase / enoyl-CoA hydratase / 3-hydroxybutyryl-CoA epimerase: fadJ; 3-hydroxyacyl-CoA dehydrogenase / enoyl-CoA hydratase / 3-hydroxybutyryl-CoA epimerase / enoyl-CoA isomerase: fadB.
(11) (S)-3-Hydroxydodecanoyl-CoA <=> 3-Oxododecanoyl-CoA. (S)-3-Hydroxydodecanoyl-CoA + NAD+ <=> 3-Oxododecanoyl-CoA + NADH + H+ (R04741, EC 1.1.1.35). Catalysed by 3-hydroxyacyl-CoA dehydrogenase / enoyl-CoA hydratase / 3-hydroxybutyryl-CoA epimerase: fadJ; 3-hydroxyacyl-CoA dehydrogenase / enoyl-CoA hydratase / 3-hydroxybutyryl-CoA epimerase / enoyl-CoA isomerase: fadB.
(12) 3-Oxododecanoyl-CoA <=> Decanoyl-CoA + Acetyl-CoA. Decanoyl-CoA + Acetyl-CoA <=> CoA + 3-Oxododecanoyl-CoA (R04742, EC 2.3.1.16). Catalysed by acetyl-CoA acyltransferase: fadA, GUY17_10870, fadI.
(13) Decanoyl-CoA <=> trans-Dec-2-enoyl-CoA. Decanoyl-CoA + FAD <=> trans-Dec-2-enoyl-CoA + FADH2 (R04754, EC 1.3.8.7, 1.3.99.-). Catalysed by acyl-CoA dehydrogenase: GUY17_10900, GUY17_11850; acyl-CoA dehydrogenase: GUY17_09810, GUY17_09915.
(14) trans-Dec-2-enoyl-CoA <=> (S)-Hydroxydecanoyl-CoA. (S)-Hydroxydecanoyl-CoA <=> trans-Dec-2-enoyl-CoA + H2O (R04744, EC 4.2.1.17). Catalysed by 3-hydroxyacyl-CoA dehydrogenase / enoyl-CoA hydratase / 3-hydroxybutyryl-CoA epimerase: fadJ; 3-hydroxyacyl-CoA dehydrogenase / enoyl-CoA hydratase / 3-hydroxybutyryl-CoA epimerase / enoyl-CoA isomerase: fadB.
(15) (S)-Hydroxydecanoyl-CoA <=> 3-Oxodecanoyl-CoA. Reaction R04743. No gene is listed for this step.
(16) 3-Oxodecanoyl-CoA <=> Octanoyl-CoA + Acetyl-CoA. Octanoyl-CoA + Acetyl-CoA <=> CoA + 3-Oxodecanoyl-CoA (R03778, EC 2.3.1.16). Catalysed by acetyl-CoA acyltransferase: fadA, GUY17_10870, fadI.
(17) Octanoyl-CoA <=> trans-Oct-2-enoyl-CoA. Octanoyl-CoA + FAD <=> trans-Oct-2-enoyl-CoA + FADH2 (R03777, EC 1.3.8.7, 1.3.99.-). Catalysed by acyl-CoA dehydrogenase: GUY17_10900, GUY17_11850; acyl-CoA dehydrogenase: GUY17_09810, GUY17_09915.
(18) trans-Oct-2-enoyl-CoA <=> (S)-3-Hydroxyoctanoyl-CoA. (S)-3-Hydroxyoctanoyl-CoA <=> trans-Oct-2-enoyl-CoA + H2O (R04746, EC 4.2.1.17). Catalysed by 3-hydroxyacyl-CoA dehydrogenase / enoyl-CoA hydratase / 3-hydroxybutyryl-CoA epimerase: fadJ; 3-hydroxyacyl-CoA dehydrogenase / enoyl-CoA hydratase / 3-hydroxybutyryl-CoA epimerase / enoyl-CoA isomerase: fadB.
(19) (S)-3-Hydroxyoctanoyl-CoA <=> 3-Oxooctanoyl-CoA. (S)-3-Hydroxyoctanoyl-CoA + NAD+ <=> 3-Oxooctanoyl-CoA + NADH + H+ (R04745, EC 1.1.1.35). Catalysed by 3-hydroxyacyl-CoA dehydrogenase / enoyl-CoA hydratase / 3-hydroxybutyryl-CoA epimerase: fadJ; 3-hydroxyacyl-CoA dehydrogenase / enoyl-CoA hydratase / 3-hydroxybutyryl-CoA epimerase / enoyl-CoA isomerase: fadB.
(20) 3-Oxooctanoyl-CoA <=> Hexanoyl-CoA + Acetyl-CoA. Hexanoyl-CoA + Acetyl-CoA <=> CoA + 3-Oxooctanoyl-CoA (R04747, EC 2.3.1.16). Catalysed by acetyl-CoA acyltransferase: fadA, GUY17_10870, fadI.
(21) Hexanoyl-CoA <=> trans-Hex-2-enoyl-CoA. Hexanoyl-CoA + FAD <=> trans-Hex-2-enoyl-CoA + FADH2 (R04751, EC 1.3.8.7, 1.3.99.-). Catalysed by acyl-CoA dehydrogenase: GUY17_10900, GUY17_11850; acyl-CoA dehydrogenase: GUY17_09810, GUY17_09915.
(22) trans-Hex-2-enoyl-CoA <=> (S)-Hydroxyhexanoyl-CoA. (S)-Hydroxyhexanoyl-CoA <=> trans-Hex-2-enoyl-CoA + H2O (R04749, EC 4.2.1.17). Catalysed by 3-hydroxyacyl-CoA dehydrogenase / enoyl-CoA hydratase / 3-hydroxybutyryl-CoA epimerase: fadJ; 3-hydroxyacyl-CoA dehydrogenase / enoyl-CoA hydratase / 3-hydroxybutyryl-CoA epimerase / enoyl-CoA isomerase: fadB.
(23) (S)-Hydroxyhexanoyl-CoA <=> 3-Oxohexanoyl-CoA. (S)-Hydroxyhexanoyl-CoA + NAD+ <=> 3-Oxohexanoyl-CoA + NADH + H+ (R04748, EC 1.1.1.35). Catalysed by 3-hydroxyacyl-CoA dehydrogenase / enoyl-CoA hydratase / 3-hydroxybutyryl-CoA epimerase: fadJ; 3-hydroxyacyl-CoA dehydrogenase / enoyl-CoA hydratase / 3-hydroxybutyryl-CoA epimerase / enoyl-CoA isomerase: fadB.
(24) 3-Oxohexanoyl-CoA <=> Butanoyl-CoA + Acetyl-CoA. Acetyl-CoA + Butanoyl-CoA <=> CoA + 3-Oxohexanoyl-CoA (R01177, EC 2.3.1.16, 2.3.1.9). Catalysed by acetyl-CoA C-acetyltransferase: GUY17_13675; acetyl-CoA acyltransferase: fadA, GUY17_10870, fadI.
(25) Butanoyl-CoA <=> Crotonoyl-CoA. Butanoyl-CoA + FAD <=> FADH2 + Crotonoyl-CoA (R01175, EC 1.3.8.7, 1.3.99.-). Catalysed by acyl-CoA dehydrogenase: GUY17_10900, GUY17_11850; acyl-CoA dehydrogenase: GUY17_09810, GUY17_09915.
(26) Crotonoyl-CoA <=> (S)-3-Hydroxybutanoyl-CoA. (S)-3-Hydroxybutanoyl-CoA <=> Crotonoyl-CoA + H2O (R03026, EC 4.2.1.17). Catalysed by 3-hydroxyacyl-CoA dehydrogenase / enoyl-CoA hydratase / 3-hydroxybutyryl-CoA epimerase: fadJ; 3-hydroxyacyl-CoA dehydrogenase / enoyl-CoA hydratase / 3-hydroxybutyryl-CoA epimerase / enoyl-CoA isomerase: fadB.
(27) (S)-3-Hydroxybutanoyl-CoA <=> Acetoacetyl-CoA. (S)-3-Hydroxybutanoyl-CoA + NAD+ <=> Acetoacetyl-CoA + NADH + H+ (R01975, EC 1.1.1.35). Catalysed by 3-hydroxyacyl-CoA dehydrogenase / enoyl-CoA hydratase / 3-hydroxybutyryl-CoA epimerase: fadJ; 3-hydroxyacyl-CoA dehydrogenase / enoyl-CoA hydratase / 3-hydroxybutyryl-CoA epimerase / enoyl-CoA isomerase: fadB.
(28) Acetoacetyl-CoA <=> Acetyl-CoA. 2 Acetyl-CoA <=> CoA + Acetoacetyl-CoA (R00238, EC 2.3.1.16, 2.3.1.9). Catalysed by acetyl-CoA C-acetyltransferase: GUY17_13675; acetyl-CoA acyltransferase: fadA, GUY17_10870, fadI.

[Reaction sequence 3]
(1) Acetyl-CoA + Oxaloacetate <=> Citrate. Citrate + CoA <=> Acetyl-CoA + H2O + Oxaloacetate (R00351, EC 2.3.3.1, 2.3.3.5). Catalysed by citrate synthase: GUY17_12455; 2-methylcitrate synthase: prpC (GUY17_09755).
(2) Citrate <=> Isocitrate. Citrate <=> cis-Aconitate + H2O (R01325, EC 4.2.1.3). Catalysed by aconitate hydratase 2 / 2-methylisocitrate dehydratase: acnB (GUY17_19540); aconitate hydratase A / 2-methylisocitrate dehydratase: acnA (GUY17_01225). Then: Isocitrate <=> cis-Aconitate + H2O (R01900, EC 4.2.1.3). Catalysed by aconitate hydratase 2 / 2-methylisocitrate dehydratase: acnB; aconitate hydratase A / 2-methylisocitrate dehydratase: acnA. Alternatively: Citrate <=> Isocitrate (R01324, EC 4.2.1.3). Catalysed by aconitate hydratase 2 / 2-methylisocitrate dehydratase: acnB; aconitate hydratase A / 2-methylisocitrate dehydratase: acnA.
(3) Isocitrate <=> 2-Oxoglutarate. Isocitrate + NADP+ <=> Oxalosuccinate + NADPH + H+ (R01899, EC 1.1.1.42). Catalysed by isocitrate dehydrogenase: GUY17_12065. Then: Oxalosuccinate <=> 2-Oxoglutarate + CO2 (R00268, EC 1.1.1.42). Catalysed by isocitrate dehydrogenase: GUY17_12065. Alternatively: Isocitrate + NADP+ <=> 2-Oxoglutarate + CO2 + NADPH + H+ (R00267, EC 1.1.1.42). Catalysed by isocitrate dehydrogenase: GUY17_12065. Alternatively: Isocitrate + NAD+ <=> 2-Oxoglutarate + CO2 + NADH + H+ (R00709, EC 1.1.1.41). Catalysed by isocitrate dehydrogenase (NAD+): GUY17_14850.
(4) 2-Oxoglutarate + Enzyme N6-(lipoyl)lysine => [Dihydrolipoyllysine-residue succinyltransferase] S-succinyldihydrolipoyllysine. 2-Oxoglutarate + Thiamin diphosphate <=> 3-Carboxy-1-hydroxypropyl-ThPP + CO2 (R00621, EC 1.2.4.2). Catalysed by 2-oxoglutarate dehydrogenase E1 component: sucA (GUY17_12430). Then: 3-Carboxy-1-hydroxypropyl-ThPP + Enzyme N6-(lipoyl)lysine <=> [Dihydrolipoyllysine-residue succinyltransferase] S-succinyldihydrolipoyllysine + Thiamin diphosphate (R03316, EC 1.2.4.2). Catalysed by 2-oxoglutarate dehydrogenase E1 component: sucA. Alternatively: 2-Oxoglutarate + Enzyme N6-(lipoyl)lysine <=> [Dihydrolipoyllysine-residue succinyltransferase] S-succinyldihydrolipoyllysine + CO2 (R01700, EC 1.2.4.2). Catalysed by 2-oxoglutarate dehydrogenase E1 component: sucA.
(5) [Dihydrolipoyllysine-residue succinyltransferase] S-succinyldihydrolipoyllysine => Succinyl-CoA + Enzyme N6-(dihydrolipoyl)lysine. Succinyl-CoA + Enzyme N6-(dihydrolipoyl)lysine <=> CoA + [Dihydrolipoyllysine-residue succinyltransferase] S-succinyldihydrolipoyllysine (R02570, EC 2.3.1.61). Catalysed by 2-oxoglutarate dehydrogenase E2 component (dihydrolipoamide succinyltransferase): odhB (GUY17_12425).
(6) Enzyme N6-(dihydrolipoyl)lysine <=> Enzyme N6-(lipoyl)lysine. Enzyme N6-(dihydrolipoyl)lysine + NAD+ <=> Enzyme N6-(lipoyl)lysine + NADH + H+ (R07618, EC 1.8.1.4). Catalysed by dihydrolipoyl dehydrogenase: lpdA (GUY17_19560).
(7) Succinyl-CoA <=> Succinate. ATP + Succinate + CoA <=> ADP + Orthophosphate + Succinyl-CoA (R00405, EC 6.2.1.5). Catalysed by succinyl-CoA synthetase alpha subunit: sucD (GUY17_12415); succinyl-CoA synthetase beta subunit: sucC (GUY17_12420).
(8) Succinate <=> Fumarate. Quinone + Succinate <=> Hydroquinone + Fumarate (R02164, EC 1.3.5.1). Catalysed by succinate dehydrogenase flavoprotein subunit: GUY17_02545, GUY17_16800; succinate dehydrogenase flavoprotein subunit: sdhA (GUY17_12440); succinate dehydrogenase iron-sulfur subunit: GUY17_12435; succinate dehydrogenase cytochrome b subunit: sdhC (GUY17_12450); succinate dehydrogenase membrane anchor subunit: sdhD (GUY17_12445); succinate dehydrogenase iron-sulfur subunit: GUY17_02550, GUY17_16805; succinate dehydrogenase subunit C: GUY17_02540, GUY17_16795.
(9) Fumarate <=> (S)-Malate. (S)-Malate <=> Fumarate + H2O (R01082, EC 4.2.1.2). Catalysed by fumarate hydratase, class I: GUY17_11480; fumarate hydratase, class II: aspA (GUY17_01220).
(10) (S)-Malate <=> Oxaloacetate. (S)-Malate + NAD+ <=> Oxaloacetate + NADH + H+ (R00342, EC 1.1.1.37). Catalysed by malate dehydrogenase: mdh (GUY17_03740).

[Reaction sequence 4 (genes listed for only part of it)]
(1) GTP <=> Formamidopyrimidine nucleoside triphosphate. GTP + H2O <=> Formamidopyrimidine nucleoside triphosphate (R00428, EC 3.5.4.16). Catalysed by GTP cyclohydrolase IA: folE (GUY17_03795), folE (GUY17_19890).
(2) Formamidopyrimidine nucleoside triphosphate <=> 2,5-Diaminopyrimidine nucleoside triphosphate. Formamidopyrimidine nucleoside triphosphate + H2O <=> 2,5-Diaminopyrimidine nucleoside triphosphate + Formate (R05046, EC 3.5.4.16). Catalysed by GTP cyclohydrolase IA: folE.
(3) 2,5-Diaminopyrimidine nucleoside triphosphate <=> 2,5-Diamino-6-(5'-triphosphoryl-3',4'-trihydroxy-2'-oxopentyl)-amino-4-oxopyrimidine (R05048, EC 3.5.4.16). Catalysed by GTP cyclohydrolase IA: folE.
(4) 2,5-Diamino-6-(5'-triphosphoryl-3',4'-trihydroxy-2'-oxopentyl)-amino-4-oxopyrimidine <=> 7,8-Dihydroneopterin 3'-triphosphate. 7,8-Dihydroneopterin 3'-triphosphate + H2O <=> 2,5-Diamino-6-(5'-triphosphoryl-3',4'-trihydroxy-2'-oxopentyl)-amino-4-oxopyrimidine (R04639, EC 3.5.4.16). Catalysed by GTP cyclohydrolase IA: folE.
(5) 7,8-Dihydroneopterin 3'-triphosphate <=> Dihydroneopterin phosphate. Reaction R04638. No gene is listed for this step.
(6) Dihydroneopterin phosphate <=> 7,8-Dihydroneopterin. Reaction R04621. No gene is listed for this step.
- Alternative to steps 5-6: 7,8-Dihydroneopterin 3'-triphosphate <=> 7,8-Dihydroneopterin. 7,8-Dihydroneopterin 3'-triphosphate + 3 H2O <=> 7,8-Dihydroneopterin + 3 Orthophosphate (R04620, EC 3.1.3.1). Catalysed by alkaline phosphatase: GUY17_02950, GUY17_07370, GUY17_07375; alkaline phosphatase D: family.
(7) 7,8-Dihydroneopterin <=> 6-(Hydroxymethyl)-7,8-dihydropterin. 7,8-Dihydroneopterin <=> Glycolaldehyde + 6-(Hydroxymethyl)-7,8-dihydropterin (R03504, EC 4.1.2.25). Catalysed by 7,8-dihydroneopterin aldolase/epimerase/oxygenase: folB (GUY17_15990).
(8) 6-(Hydroxymethyl)-7,8-dihydropterin <=> 6-Hydroxymethyl-7,8-dihydropterin diphosphate. ATP + 6-(Hydroxymethyl)-7,8-dihydropterin <=> AMP + 6-Hydroxymethyl-7,8-dihydropterin diphosphate (R03503, EC 2.7.6.3). Catalysed by 2-amino-4-hydroxy-6-hydroxymethyldihydropteridine diphosphokinase: folK (GUY17_15985), folK (GUY17_17475).
(9) From the product of step 7: 6-(Hydroxymethyl)-7,8-dihydropterin <=> Dihydropteroate. 6-(Hydroxymethyl)-7,8-dihydropterin + 4-Aminobenzoate <=> Dihydropteroate + H2O (R03066, EC 2.5.1.15). Catalysed by dihydropteroate synthase: folP (GUY17_05305).
(10) From the product of step 8: 6-Hydroxymethyl-7,8-dihydropterin diphosphate <=> Dihydropteroate. 6-Hydroxymethyl-7,8-dihydropterin diphosphate + 4-Aminobenzoate <=> Diphosphate + Dihydropteroate (R03067, EC 2.5.1.15). Catalysed by dihydropteroate synthase: folP.
(11) Dihydropteroate <=> Dihydrofolate. ATP + Dihydropteroate + L-Glutamate <=> ADP + Orthophosphate + Dihydrofolate (R02237, EC 6.3.2.12, 6.3.2.17). Catalysed by dihydrofolate synthase / folylpolyglutamate synthase: folC (GUY17_13485).
(12) Dihydrofolate <=> Tetrahydrofolate. Tetrahydrofolate + NAD+ <=> Dihydrofolate + NADH + H+ (R00936, EC 1.5.1.3). Catalysed by dihydrofolate reductase: folA (GUY17_16355); dihydromonapterin reductase / dihydrofolate reductase: folM (GUY17_03800). Alternatively: Tetrahydrofolate + NADP+ <=> Dihydrofolate + NADPH + H+ (R00939, EC 1.5.1.3). Catalysed by dihydrofolate reductase: folA; dihydromonapterin reductase / dihydrofolate reductase: folM.

[Reaction sequence 5]
(1) 5-Phospho-alpha-D-ribose 1-diphosphate + L-Glutamine <=> 5-Phosphoribosylamine. 5-Phosphoribosylamine + Diphosphate + L-Glutamate <=> L-Glutamine + 5-Phospho-alpha-D-ribose 1-diphosphate + H2O (R01072, EC 2.4.2.14). Catalysed by amidophosphoribosyltransferase: purF (GUY17_13470).
(2) 5-Phosphoribosylamine <=> 5'-Phosphoribosylglycinamide. ATP + 5-Phosphoribosylamine + Glycine <=> ADP + Orthophosphate + 5'-Phosphoribosylglycinamide (R04144, EC 6.3.4.13). Catalysed by phosphoribosylamine---glycine ligase: purD (GUY17_02715).
(3) 5'-Phosphoribosylglycinamide <=> 5'-Phosphoribosyl-N-formylglycinamide. 10-Formyltetrahydrofolate + 5'-Phosphoribosylglycinamide <=> Tetrahydrofolate + 5'-Phosphoribosyl-N-formylglycinamide (R04325, EC 2.1.2.2). Catalysed by phosphoribosylglycinamide formyltransferase 1: purN (GUY17_13170). Alternatively: Formate + ATP + 5'-Phosphoribosylglycinamide <=> ADP + Orthophosphate + 5'-Phosphoribosyl-N-formylglycinamide (R06974, EC 6.3.1.21). Catalysed by phosphoribosylglycinamide formyltransferase 2: purT (GUY17_16285).
(4) 5'-Phosphoribosyl-N-formylglycinamide <=> 2-(Formamido)-N1-(5'-phosphoribosyl)acetamidine. ATP + 5'-Phosphoribosyl-N-formylglycinamide + L-Glutamine + H2O <=> ADP + Orthophosphate + 2-(Formamido)-N1-(5'-phosphoribosyl)acetamidine + L-Glutamate (R04463, EC 6.3.5.3). Catalysed by phosphoribosylformylglycinamidine synthase: purL (GUY17_06235).
(5) 2-(Formamido)-N1-(5'-phosphoribosyl)acetamidine <=> Aminoimidazole ribotide. ATP + 2-(Formamido)-N1-(5'-phosphoribosyl)acetamidine <=> ADP + Orthophosphate + Aminoimidazole ribotide (R04208, EC 6.3.3.1). Catalysed by phosphoribosylformylglycinamidine cyclo-ligase: purM (GUY17_13165).
(6) Aminoimidazole ribotide <=> 5-Carboxyamino-1-(5-phospho-D-ribosyl)imidazole. ATP + Aminoimidazole ribotide + HCO3- <=> ADP + Orthophosphate + 5-Carboxyamino-1-(5-phospho-D-ribosyl)imidazole (R07404, EC 6.3.4.18). Catalysed by 5-(carboxyamino)imidazole ribonucleotide synthase: purK (GUY17_05795).
(7) 5-Carboxyamino-1-(5-phospho-D-ribosyl)imidazole <=> 1-(5-Phospho-D-ribosyl)-5-amino-4-imidazolecarboxylate (R07405, EC 5.4.99.18). Catalysed by 5-(carboxyamino)imidazole ribonucleotide mutase: purE (GUY17_05800).
(8) 1-(5-Phospho-D-ribosyl)-5-amino-4-imidazolecarboxylate <=> 1-(5'-Phosphoribosyl)-5-amino-4-(N-succinocarboxamide)-imidazole. ATP + 1-(5-Phospho-D-ribosyl)-5-amino-4-imidazolecarboxylate + L-Aspartate <=> ADP + Orthophosphate + 1-(5'-Phosphoribosyl)-5-amino-4-(N-succinocarboxamide)-imidazole (R04591, EC 6.3.2.6). Catalysed by phosphoribosylaminoimidazole-succinocarboxamide synthase: GUY17_19270.
(9) 1-(5'-Phosphoribosyl)-5-amino-4-(N-succinocarboxamide)-imidazole <=> 1-(5'-Phosphoribosyl)-5-amino-4-imidazolecarboxamide. 1-(5'-Phosphoribosyl)-5-amino-4-(N-succinocarboxamide)-imidazole <=> Fumarate + 1-(5'-Phosphoribosyl)-5-amino-4-imidazolecarboxamide (R04559, EC 4.3.2.2). Catalysed by adenylosuccinate lyase: purB (GUY17_12090).
(10) 1-(5'-Phosphoribosyl)-5-amino-4-imidazolecarboxamide <=> 1-(5'-Phosphoribosyl)-5-formamido-4-imidazolecarboxamide. 10-Formyltetrahydrofolate + 1-(5'-Phosphoribosyl)-5-amino-4-imidazolecarboxamide <=> Tetrahydrofolate + 1-(5'-Phosphoribosyl)-5-formamido-4-imidazolecarboxamide (R04560, EC 2.1.2.3). Catalysed by phosphoribosylaminoimidazolecarboxamide formyltransferase / IMP cyclohydrolase: purH (GUY17_02720).
(11) 1-(5'-Phosphoribosyl)-5-formamido-4-imidazolecarboxamide <=> IMP. IMP + H2O <=> 1-(5'-Phosphoribosyl)-5-formamido-4-imidazolecarboxamide (R01127, EC 3.5.4.10). Catalysed by phosphoribosylaminoimidazolecarboxamide formyltransferase / IMP cyclohydrolase: purH.

[Reaction sequence 6]
(1) beta-D-Glucose 6-phosphate <=> D-Glucono-1,5-lactone 6-phosphate. beta-D-Glucose 6-phosphate + NADP+ <=> D-Glucono-1,5-lactone 6-phosphate + NADPH + H+ (R02736, EC 1.1.1.363, 1.1.1.49). Catalysed by glucose-6-phosphate 1-dehydrogenase: zwf (GUY17_09930). Alternatively: beta-D-Glucose 6-phosphate + NAD+ <=> D-Glucono-1,5-lactone 6-phosphate + NADH + H+ (R10907, EC 1.1.1.363). Catalysed by glucose-6-phosphate 1-dehydrogenase: zwf.
(2) D-Glucono-1,5-lactone 6-phosphate <=> 6-Phospho-D-gluconate. D-Glucono-1,5-lactone 6-phosphate + H2O <=> 6-Phospho-D-gluconate (R02035, EC 3.1.1.31). Catalysed by 6-phosphogluconolactonase: pgl (GUY17_09935).
(3) 6-Phospho-D-gluconate <=> D-Ribulose 5-phosphate. 6-Phospho-D-gluconate + NADP+ <=> D-Ribulose 5-phosphate + CO2 + NADPH + H+ (R01528, EC 1.1.1.44). Catalysed by 6-phosphogluconate dehydrogenase: gndA (GUY17_14620). Alternatively: 6-Phospho-D-gluconate + NAD+ <=> D-Ribulose 5-phosphate + CO2 + NADH + H+ (R10221, EC 1.1.1.343). Catalysed by 6-phosphogluconate dehydrogenase: gndA.
(4) D-Ribulose 5-phosphate <=> D-Xylulose 5-phosphate (R01529, EC 5.1.3.1). Catalysed by ribulose-phosphate 3-epimerase: GUY17_02005.

The pathway described above: Metabolic pathways - Shewanella sp. Arc9-LZ
KEGG pathway shea01100
Class: Pathway map
